Methionine Metabolism in an organism or community that the file does not name
Subsystem of ModelinRefCondition_fad_c (bgoli/cbmpy-dev), a genome-scale metabolic model of an organism or community that the file does not name. It holds 5 reactions.
The model file names no subsystems; reactions are grouped by the subsystem or pathway that their identifiers have in BiGG, VMH, KEGG or MetaCyc, so a group may be only a fragment of its pathway.

1. homoserine O-trans-acetylase (HSERTA), EC 2.3.1.31
   Acetyl-CoA + L-Homoserine => Coenzyme A + O Acetyl L homoserine  (cytosol)

2. adenosylhomocysteinase (AHCi), EC 3.3.1.1
   H2O + S-Adenosyl-L-homocysteine => Adenosine + L-Homocysteine  (cytosol)

3. methionine synthase irreversible (METS), EC 2.1.1.13
   L-Homocysteine + 5-Methyltetrahydrofolate => H+ + 5,6,7,8-Tetrahydrofolate + L-Methionine  (cytosol)

4. methionine adenosyltransferase (METAT), EC 2.5.1.6
   ATP + H2O + L-Methionine => Diphosphate + Phosphate + S-Adenosyl-L-methionine  (cytosol)

5. cystathionine b-lyase (CYSTL), EC 4.4.1.8
   H2O + L-Cystathionine => Pyruvate + L-Homocysteine + Ammonium  (cytosol)